# Quorum sensing - Streptomyces sp. HU2014
KEGG pathway sthu02024
Organism: Streptomyces sp. HU2014 (Prokaryotes > Bacteria > Actinomycetota > Streptomyces)
Projected from a reference pathway through KEGG orthologs, so not all of it need apply to this organism.
Only part of this genome's gene assignments is listed here.
Class: Cellular Processes > Cellular community - prokaryotes

Quorum sensing (QS) is a regulatory system that allows bacteria to share information about cell density and adjust gene expression accordingly. All QS bacteria produce and release chemical signal molecules called autoinducers (AIs) that increase in concentration as a function of cell density. The most commonly studied AIs belong to one of the following three categories: acylated homoserine lactones, also referred to as AI-1, used by Gram-negative bacteria; peptide signals, used by Gram-positive bacteria; and AI-2, used by both Gram-negative and Gram-positive bacteria. QS can be divided into at least 4 steps: production of AIs by the bacterial cell; release of AIs, either actively or passively, into the surrounding environment; recognition of AIs by specific receptors; and leading to changes in gene regulation once they exceed a threshold concentration. The processes controlled by QS include virulence, competence, conjugation, antibiotic production, motility, sporulation, and biofilm formation.

[Genes]
M1P56_30650: phospholipase C, phosphocholine-specific [K01114; EC 3.1.4.3]
M1P56_25335: GTP cyclohydrolase II [K01497; EC 3.5.4.25]
M1P56_06575: 3-deoxy-7-phosphoheptulonate synthase class II [K01626; EC 2.5.1.54]
M1P56_04840: long-chain fatty acid--CoA ligase [K01897; EC 6.2.1.3]
M1P56_07125: ABC transporter ATP-binding protein [K01995]
secE (M1P56_01055): preprotein translocase subunit SecE [K03073]
secG (M1P56_07340): preprotein translocase subunit SecG [K03075]
secY (M1P56_01225): preprotein translocase subunit SecY [K03076]
ffh (M1P56_26585): signal recognition particle subunit SRP54 [K03106; EC 3.6.5.4]
ftsY (M1P56_26615): fused signal recognition particle receptor [K03110]
yajC (M1P56_09395): preprotein translocase subunit YajC [K03210]
ribD (M1P56_10055): diaminohydroxyphosphoribosylaminopyrimidine deaminase / 5-amino-6-(5-phosphoribosylamino)uracil reductase [K11752; EC 3.5.4.26, 1.1.1.193]
secD (M1P56_17645): SecD/SecF fusion protein [K12257]
M1P56_29070: ABC transporter substrate-binding protein [K15580]
M1P56_29055: ABC transporter ATP-binding protein [K15583]
